Model Exported from COBRA Toolbox (emilpaulitz/PCM): MetaCyc:homocysteine and cysteine interconversion
Organism: an organism or community that the file does not name
4 reactions.

1. L-serine hydro-lyase (adding homocysteine; L-cystathionine-forming), EC 4.2.1.22
   Homocysteine + Serine + 0.447002 prot_standard -> H2O, water + Cystathionine  (chloroplast)
   Note: Evidence and GPR from Uniprot or BRENDA

2. L-serine hydro-lyase (adding homocysteine; L-cystathionine-forming) (reversible), EC 4.2.1.22
   H2O, water + Cystathionine + 0.447002 prot_standard -> Homocysteine + Serine  (chloroplast)
   Note: Evidence and GPR from Uniprot or BRENDA

3. O-succinyl-L-homoserine succinate-lyase (adding cysteine) (reversible), EC 2.5.1.48
   Succinate + Cystathionine + 0.447002 prot_standard -> Cysteine + O-Succinyl-L-homoserine  (chloroplast)
   Note: Imported from aragem model, gpr from Uniprot

4. O-succinyl-L-homoserine succinate-lyase (adding cysteine), EC 2.5.1.48
   Cysteine + O-Succinyl-L-homoserine + 0.447002 prot_standard -> Succinate + Cystathionine  (chloroplast)
   Note: Imported from aragem model, gpr from Uniprot